Triglycerides formation in Homo sapiens
Subsystem of ecModel_batch (SysBioChalmers/EnzymeConstrained_humanModels), a genome-scale metabolic model of Homo sapiens. It holds 3 reactions.

1. Formation of Triglycerides in Adipocytes
   2 H2O + 2 linoleoyl-CoA + 2 oleoyl-CoA + palmitoyl-CoA + 2 sn-glycerol-3-phosphate + stearoyl-CoA -> 6 CoA + 2 Pi + 2 TAG-VLDL pool  (cytosol) Closed in the default model.

2. Formation of Triglycerides in Adipocytes, Nonessential Fas
   2 H2O + myristoyl-CoA + 2 oleoyl-CoA + palmitoleoyl-CoA + palmitoyl-CoA + 2 sn-glycerol-3-phosphate + stearoyl-CoA -> 6 CoA + 2 Pi + 2 TAG-VLDL pool  (cytosol) Closed in the default model.

3. Formation of Triglycerides in Adipocytes, Essential Fas
   (4Z,7Z,10Z,13Z,16Z,19Z)-docosahexaenoyl-CoA + (5Z,8Z,11Z,14Z,17Z)-eicosapentaenoyl-CoA + arachidonyl-CoA + 2 H2O + linolenoyl-CoA + linoleoyl-CoA + 2 sn-glycerol-3-phosphate -> 5 CoA + 2 Pi + 2 TAG-VLDL pool  (cytosol) Closed in the default model.